ROS detoxification in Enterococcus faecalis D6
Subsystem of AGORA2 Enterococcus faecalis D6, a genome-scale metabolic model of Enterococcus faecalis D6, version 2.01. It holds 3 reactions and 7 genes.

1. Superoxide Dismutase (SPODM), EC 1.15.1.1
   2 proton + 2 superoxide → Hydrogen peroxide + O2  (cytosol)
   Genes: EFLG_RS05650 or WP_002361201.1

2. hydrogen peroxide reductase (thioredoxin) (THIORDXi), EC 1.11.1.7
   Hydrogen peroxide + Reduced thioredoxin → 2 Water + Oxidized thioredoxin  (cytosol)
   Genes: WP_002361283.1 or WP_002369662.1 or EFLG_RS10735

3. Hydrogen-Peroxide:Hydrogen-Peroxide Oxidoreductase Ec:1.11.1.6 (r0010)
   2 Hydrogen peroxide → 2 Water + O2  (cytosol)
   Genes: (EFLG_RS10140 or WP_002378274.1) or (EFLG_RS10140 or WP_002378274.1)